One subsystem of AGORA2 Streptococcus pneumoniae 7533 05, a genome-scale metabolic model of Streptococcus pneumoniae 7533 05, version 2.01: 3 reactions and 4 genes.

reaction | equation | compartment | EC | gene rule | PMID
prephenate dehydrogenase | NAD+ + Prephenate => 3-(4-hydroxyphenyl)pyruvate + CO2 + NADH | cytosol | 1.3.1.12 | 760872.3.1265_15.peg | -
Tyrosine Transaminase | 2-Oxoglutarate + L-tyrosine <=> 3-(4-hydroxyphenyl)pyruvate + L-glutamate | cytosol | 2.6.1.1, 2.6.1.5, 2.6.1.57, 2.6.1.9 | 760872.3.1437_21.peg or 760872.3.37_18.peg | -
PrephenateNADP+ oxidoreductase(decarboxylating) | NADP+ + Prephenate => 3-(4-hydroxyphenyl)pyruvate + CO2 + NADPH | cytosol | 1.3.1.13 | CN20_RS09505 | -

Subsystem: Tyrosine metabolism